1234_or_mb1_mdr_rdr_dp_mb2_lib_bz_fix (JorgeAEP/JorgeEspejel_MasterThesis): Carbohydrate Metabolism
Organism: an organism or community that the file does not name
8 reactions and 7 genes.
The model file names no subsystems; reactions are grouped by the subsystem or pathway that their identifiers have in BiGG, VMH, KEGG or MetaCyc, so a group may be only a fragment of its pathway.

1. Acetate CoA ligase AMP-forming
   Acetate + ATP => Acetyl adenylate + Diphosphate  (cytosol)
   Genes: ECPGAH_00909

2. Acetyl adenylate CoA ligase AMP-forming
   CoA + Acetyl adenylate <=> Acetyl-CoA + AMP  (cytosol)
   Genes: ECPGAH_00909

3. Aldose 1-epimerase, EC 5.1.3.3
   Alpha D-glucose <=> D-Glucose  (cytosol)
   Genes: ECPGAH_02028

4. Hexokinase (D-fructose:ATP)
   ATP + D-Fructose => ADP + D-Fructose 6-phosphate + H+  (cytosol)
   Genes: ECPGAH_01173

5. Ribokinase reversible
   ATP + D-Ribose => ADP + Alpha-D-Ribose 5-phosphate + H+  (cytosol)
   Genes: ECPGAH_04868

6. Salicylate NADH oxygen oxidoreductase 1-hydroxylating
   2 H+ + NADH + O2 + Salicylate => CO2 + H2O + NAD+ + Catechol  (cytosol)
   Genes: ECPGAH_01320

7. Catechol oxygen 2 3-oxidoreductasedecyclizing
   Catechol + O2 => 2-Hydroxymuconate semialdehyde  (cytosol)
   Genes: ECPGAH_00558

8. Tagatose-6-phosphate kinase
   ATP + D-Tagatose 6-phosphate => ADP + D-Tagatose 1,6-biphosphate + H+  (cytosol)
   Genes: ECPGAH_05589